Starch and sucrose metabolism in Paenibacillus sp ICGEB2008
Subsystem of AGORA2 Paenibacillus sp ICGEB2008, a genome-scale metabolic model of Paenibacillus sp ICGEB2008, version 2.01. It holds 18 reactions and 33 genes.
Reactions are grouped by the subsystem they have in other AGORA2 strains.

1. 1,4-beta-D-Glucan glucohydrolase, EC 3.2.1.21
   cellobiose + H2O -> 2 D-glucose  (cytoplasm)
   Genes: Paenibacillus_sp_ICGEB2008__.RAST.CDS.2252 or Paenibacillus_sp_ICGEB2008__.RAST.CDS.215 or Paenibacillus_sp_ICGEB2008__.RAST.CDS.1220 or Paenibacillus_sp_ICGEB2008__.RAST.CDS.2786 or Paenibacillus_sp_ICGEB2008__.RAST.CDS.537 or Paenibacillus_sp_ICGEB2008__.RAST.CDS.2212 or Paenibacillus_sp_ICGEB2008__.RAST.CDS.951 or Paenibacillus_sp_ICGEB2008__.RAST.CDS.9 or Paenibacillus_sp_ICGEB2008__.RAST.CDS.2213 or Paenibacillus_sp_ICGEB2008__.RAST.CDS.5162 or Paenibacillus_sp_ICGEB2008__.RAST.CDS.1387 or Paenibacillus_sp_ICGEB2008__.RAST.CDS.4710 or Paenibacillus_sp_ICGEB2008__.RAST.CDS.2939 or Paenibacillus_sp_ICGEB2008__.RAST.CDS.3060

2. beta-glucosidase (methyl-alpha-D-glucoside), EC 3.2.1.21
   H2O + alpha-Methyl-D-glucoside <-> D-glucose + methanol  (cytoplasm)
   Genes: Paenibacillus_sp_ICGEB2008__.RAST.CDS.2786 or Paenibacillus_sp_ICGEB2008__.RAST.CDS.2212 or Paenibacillus_sp_ICGEB2008__.RAST.CDS.537 or Paenibacillus_sp_ICGEB2008__.RAST.CDS.951 or Paenibacillus_sp_ICGEB2008__.RAST.CDS.2252 or Paenibacillus_sp_ICGEB2008__.RAST.CDS.1220 or Paenibacillus_sp_ICGEB2008__.RAST.CDS.215 or Paenibacillus_sp_ICGEB2008__.RAST.CDS.1387 or Paenibacillus_sp_ICGEB2008__.RAST.CDS.4710 or Paenibacillus_sp_ICGEB2008__.RAST.CDS.2939 or Paenibacillus_sp_ICGEB2008__.RAST.CDS.3060 or Paenibacillus_sp_ICGEB2008__.RAST.CDS.9 or Paenibacillus_sp_ICGEB2008__.RAST.CDS.5162 or Paenibacillus_sp_ICGEB2008__.RAST.CDS.2213

3. beta-glucosidase, EC 3.2.1.21
   H2O + beta-Methylglucoside <-> D-glucose + methanol  (cytoplasm)
   Genes: Paenibacillus_sp_ICGEB2008__.RAST.CDS.951 or Paenibacillus_sp_ICGEB2008__.RAST.CDS.537 or Paenibacillus_sp_ICGEB2008__.RAST.CDS.2212 or Paenibacillus_sp_ICGEB2008__.RAST.CDS.2786 or Paenibacillus_sp_ICGEB2008__.RAST.CDS.215 or Paenibacillus_sp_ICGEB2008__.RAST.CDS.1220 or Paenibacillus_sp_ICGEB2008__.RAST.CDS.2252 or Paenibacillus_sp_ICGEB2008__.RAST.CDS.2939 or Paenibacillus_sp_ICGEB2008__.RAST.CDS.3060 or Paenibacillus_sp_ICGEB2008__.RAST.CDS.4710 or Paenibacillus_sp_ICGEB2008__.RAST.CDS.1387 or Paenibacillus_sp_ICGEB2008__.RAST.CDS.2213 or Paenibacillus_sp_ICGEB2008__.RAST.CDS.5162 or Paenibacillus_sp_ICGEB2008__.RAST.CDS.9

4. Maltose phosphorylase, EC 2.4.1.8
   Maltose + phosphate <-> beta D-Glucose 1-phosphate + D-glucose  (cytoplasm)
   Genes: Paenibacillus_sp_ICGEB2008__.RAST.CDS.143 and Paenibacillus_sp_ICGEB2008__.RAST.CDS.143

5. alpha,alpha-Trehalose:orthophosphate beta-D-glucosyltransferase, EC 2.4.1.64
   phosphate + Trehalose <-> beta D-Glucose 1-phosphate + D-glucose  (cytoplasm)
   Genes: Paenibacillus_sp_ICGEB2008__.RAST.CDS.143 and Paenibacillus_sp_ICGEB2008__.RAST.CDS.143

6. Maltodextrin glucosidase (dextrin), EC 3.2.1.20
   Dextrin + 5 H2O -> 6 D-glucose  (cytoplasm)
   Genes: Paenibacillus_sp_ICGEB2008__.RAST.CDS.2694

7. beta-fructofuranosidase, EC 3.2.1.26
   H2O + Sucrose 6-phosphate -> D-Fructose + D-Glucose 6-phosphate  (cytoplasm)
   Genes: Paenibacillus_sp_ICGEB2008__.RAST.CDS.2243 or Paenibacillus_sp_ICGEB2008__.RAST.CDS.187 or Paenibacillus_sp_ICGEB2008__.RAST.CDS.2241 or Paenibacillus_sp_ICGEB2008__.RAST.CDS.2242 or Paenibacillus_sp_ICGEB2008__.RAST.CDS.1306 or Paenibacillus_sp_ICGEB2008__.RAST.CDS.1307 or Paenibacillus_sp_ICGEB2008__.RAST.CDS.4943 or Paenibacillus_sp_ICGEB2008__.RAST.CDS.103 or Paenibacillus_sp_ICGEB2008__.RAST.CDS.2244 or Paenibacillus_sp_ICGEB2008__.RAST.CDS.2231

8. glycogen synthase (ADPGlc), EC 2.4.1.21
   ADP alpha-D-glucoside(2-) -> ADP + Glycogen + H+  (cytoplasm)
   Genes: Paenibacillus_sp_ICGEB2008__.RAST.CDS.3648

9. glycogen phosphorylase
   Glycogen + phosphate -> D-Glucose 1-phosphate  (cytoplasm)
   Genes: Paenibacillus_sp_ICGEB2008__.RAST.CDS.4793 or Paenibacillus_sp_ICGEB2008__.RAST.CDS.4794

10. Isomaltose 6-alpha-D-glucanohydrolase, EC 3.2.1.10
   H2O + Isomaltose, Brachiose -> 2 D-glucose  (cytoplasm)
   Genes: Paenibacillus_sp_ICGEB2008__.RAST.CDS.2694

11. Maltodextrin glucosidase (maltoheptaose), EC 3.2.1.1
   H2O + maltoheptaose -> D-glucose + Maltohexaose  (cytoplasm)
   Genes: Paenibacillus_sp_ICGEB2008__.RAST.CDS.2694

12. Maltodextrin glucosidase (maltohexaose), EC 3.2.1.1
   H2O + Maltohexaose -> D-glucose + maltopentaose  (cytoplasm)
   Genes: Paenibacillus_sp_ICGEB2008__.RAST.CDS.2694

13. Maltodextrin glucosidase (maltopentaose), EC 3.2.1.1
   H2O + maltopentaose -> D-glucose + Maltotetraose  (cytoplasm)
   Genes: Paenibacillus_sp_ICGEB2008__.RAST.CDS.2694

14. Maltodextrin glucosidase (maltotetraose), EC 3.2.1.1
   H2O + Maltotetraose -> D-glucose + maltotriose  (cytoplasm)
   Genes: Paenibacillus_sp_ICGEB2008__.RAST.CDS.2694

15. Maltodextrin Glucosidase (Maltotriose), EC 3.2.1.20
   H2O + maltotriose -> D-glucose + Maltose  (cytoplasm)
   Genes: Paenibacillus_sp_ICGEB2008__.RAST.CDS.2694

16. Alpha-Glucosidase, EC 3.2.1.20
   H2O + Maltose -> 2 D-glucose  (cytoplasm)
   Genes: Paenibacillus_sp_ICGEB2008__.RAST.CDS.2694 or Paenibacillus_sp_ICGEB2008__.RAST.CDS.4149 or Paenibacillus_sp_ICGEB2008__.RAST.CDS.1021

17. maltose O-acetyltransferase, EC 2.3.1.79
   Acetyl-CoA + Maltose <-> Acetyl-maltose + CoA  (cytoplasm)
   Genes: Paenibacillus_sp_ICGEB2008__.RAST.CDS.5321

18. trehalose-6-phosphate hydrolase, EC 3.2.1.93
   H2O + alpha,alpha-Trehalose 6-phosphate -> D-Glucose 6-phosphate + D-glucose  (cytoplasm)
   Genes: Paenibacillus_sp_ICGEB2008__.RAST.CDS.5317

Genes: Paenibacillus_sp_ICGEB2008__.RAST.CDS.2252, Paenibacillus_sp_ICGEB2008__.RAST.CDS.215, Paenibacillus_sp_ICGEB2008__.RAST.CDS.1220, Paenibacillus_sp_ICGEB2008__.RAST.CDS.2786, Paenibacillus_sp_ICGEB2008__.RAST.CDS.537, Paenibacillus_sp_ICGEB2008__.RAST.CDS.2212, Paenibacillus_sp_ICGEB2008__.RAST.CDS.951, Paenibacillus_sp_ICGEB2008__.RAST.CDS.9, Paenibacillus_sp_ICGEB2008__.RAST.CDS.2213, Paenibacillus_sp_ICGEB2008__.RAST.CDS.5162, Paenibacillus_sp_ICGEB2008__.RAST.CDS.1387, Paenibacillus_sp_ICGEB2008__.RAST.CDS.4710, Paenibacillus_sp_ICGEB2008__.RAST.CDS.2939, Paenibacillus_sp_ICGEB2008__.RAST.CDS.3060, Paenibacillus_sp_ICGEB2008__.RAST.CDS.2694, Paenibacillus_sp_ICGEB2008__.RAST.CDS.2243, Paenibacillus_sp_ICGEB2008__.RAST.CDS.187, Paenibacillus_sp_ICGEB2008__.RAST.CDS.2241, Paenibacillus_sp_ICGEB2008__.RAST.CDS.2242, Paenibacillus_sp_ICGEB2008__.RAST.CDS.1306, Paenibacillus_sp_ICGEB2008__.RAST.CDS.1307, Paenibacillus_sp_ICGEB2008__.RAST.CDS.4943, Paenibacillus_sp_ICGEB2008__.RAST.CDS.103, Paenibacillus_sp_ICGEB2008__.RAST.CDS.2244, Paenibacillus_sp_ICGEB2008__.RAST.CDS.2231, Paenibacillus_sp_ICGEB2008__.RAST.CDS.4793, Paenibacillus_sp_ICGEB2008__.RAST.CDS.4794, Paenibacillus_sp_ICGEB2008__.RAST.CDS.3648, Paenibacillus_sp_ICGEB2008__.RAST.CDS.4149, Paenibacillus_sp_ICGEB2008__.RAST.CDS.1021, Paenibacillus_sp_ICGEB2008__.RAST.CDS.5321, Paenibacillus_sp_ICGEB2008__.RAST.CDS.143, Paenibacillus_sp_ICGEB2008__.RAST.CDS.5317